1261062.4 (emmamglass/bacterialvaginosis_interactions): Taurine and hypotaurine metabolism
Organism: Gardnerella pickettii JCP8017A
3 reactions and 2 genes.
The model file names no subsystems; reactions are grouped by the subsystem or pathway that their identifiers have in BiGG, VMH, KEGG or MetaCyc, so a group may be only a fragment of its pathway.
Gene identifiers with a prefix, such as gvh:HMPREF9231_0975, appear to be sequence matches in KEGG and can belong to other species.

reaction | equation | compartment | EC | gene rule | PMID
rxn34298_c: Acetyl-Coa:Phosphate Acetyltransferase | Phosphate + Acetyl-CoA ⇌ CoA + Acetylphosphate | cytosol | 2.3.1.8 | gvh:HMPREF9231_0975 | -
rxn34299_c: Acetate Kinase (Ec:2.7.2.1) | ATP + Acetate ⇌ ADP + Acetylphosphate | cytosol | 2.7.2.1, 2.7.2.15 | gvh:HMPREF9231_0976 | -
rxn01785_c: Cysteamine:oxygen oxidoreductase | Cysteamine + O2 ⇌ Hypotaurine + H+ | cytosol | 1.13.11.19 | - | -

Genes: gvh:HMPREF9231_0975, gvh:HMPREF9231_0976